One subsystem of GCA_900200035.1 (dienerlab/2026_strain_course), a genome-scale metabolic model of an organism or community that the file does not name: 3 reactions and 6 genes.

- 2-Dehydro-3-deoxy-D-galactonate 6-phosphate <=> Pyruvate + Glyceraldehyde3-phosphate in the cytosol. 2-dehydro-3-deoxy-D-galactonate-6-phosphate D-glyceraldehyde-3-phosphate-lyase (pyruvate-forming) (EC 4.1.2.55, 4.1.2.14), encoded by FZTC01000010_1_100 or FZTC01000020_1_154. KEGG R01064; MetaNetX MNXR97220.
- 2-Keto-3-deoxy-6-phosphogluconate <=> Pyruvate + Glyceraldehyde3-phosphate in the cytosol. 2-dehydro-3-deoxy-D-gluconate-6-phosphate D-glyceraldehyde-3-phosphate-lyase (EC 4.1.2.55, 4.1.2.14), encoded by FZTC01000010_1_100 or FZTC01000020_1_154. KEGG R05605; MetaNetX MNXR97897.
- (2R)-2-hydroxy-4-oxopentanedioate <=> Pyruvate + Glyoxalate in the cytosol. D-4-Hydroxy-2-oxoglutarate glyoxylate-lyase (EC 4.1.1.112), encoded by FZTC01000010_1_100 or FZTC01000014_1_180 or FZTC01000014_1_181 or FZTC01000020_1_154 or FZTC01000045_1_107 or FZTC01000045_1_108.

Genes: FZTC01000010_1_100, FZTC01000020_1_154, FZTC01000014_1_180, FZTC01000014_1_181, FZTC01000045_1_107, FZTC01000045_1_108

Subsystem: D-glucosaminate degradation